A KEGG organism pathway
Organism: Rathayibacter toxicus 70137 (Prokaryotes > Bacteria > Actinomycetota > Rathayibacter) (part 2 of 5)
Genes are placed on KEGG's reference pathway by orthology. The organism may not use every step.

Reaction sequence 15
2) 3-Methyl-2-oxobutanoic acid <=> 2-Dehydropantoate. 5,10-Methylenetetrahydrofolate + 3-Methyl-2-oxobutanoic acid + H2O <=> Tetrahydrofolate + 2-Dehydropantoate (R01226, EC 2.1.2.11). Catalysed by 3-methyl-2-oxobutanoate hydroxymethyltransferase: TI83_06185.
3) 2-Dehydropantoate <=> (R)-Pantoate. (R)-Pantoate + NADP+ <=> 2-Dehydropantoate + NADPH + H+ (R02472, EC 1.1.1.169). Catalysed by 2-dehydropantoate 2-reductase: TI83_07780.
4) New starting compound: L-Aspartate <=> beta-Alanine. L-Aspartate <=> beta-Alanine + CO2 (R00489, EC 4.1.1.11). Catalysed by aspartate 1-decarboxylase: TI83_08595.
5) (R)-Pantoate + beta-Alanine <=> Pantothenate. ATP + (R)-Pantoate + beta-Alanine <=> AMP + Diphosphate + Pantothenate (R02473, EC 6.3.2.1). Catalysed by pantoate--beta-alanine ligase: TI83_10370.

Reaction sequence 16
1) IMP <=> N6-(1,2-Dicarboxyethyl)-AMP. GTP + IMP + L-Aspartate <=> GDP + Orthophosphate + N6-(1,2-Dicarboxyethyl)-AMP (R01135, EC 6.3.4.4). Catalysed by adenylosuccinate synthase: TI83_00345.
2) N6-(1,2-Dicarboxyethyl)-AMP <=> AMP. N6-(1,2-Dicarboxyethyl)-AMP <=> Fumarate + AMP (R01083, EC 4.3.2.2). Catalysed by adenylosuccinate lyase: TI83_01565.
3) AMP <=> ADP. ATP + AMP <=> 2 ADP (R00127, EC 2.7.4.3). Catalysed by adenylate kinase: TI83_06910.
4) ADP <=> ATP. ATP + NDP <=> ADP + Nucleoside triphosphate (R00331, EC 2.7.4.6). Catalysed by nucleoside-diphosphate kinase: TI83_06095.

Reaction sequence 17
1) alpha-D-Glucose <=> alpha-D-Glucose 6-phosphate. Reaction R01786 (TI83_04925), as in step 1 of reaction sequence 4. Alternatively: Reaction R02189 (TI83_06175), as in step 1 of reaction sequence 4.
2) alpha-D-Glucose 6-phosphate <=> D-Glucose 1-phosphate. D-Glucose 1-phosphate <=> alpha-D-Glucose 6-phosphate (R00959, EC 5.4.2.2). Catalysed by phosphoglucomutase: TI83_02440.
3) D-Glucose 1-phosphate <=> UDP-glucose. UTP + D-Glucose 1-phosphate <=> Diphosphate + UDP-glucose (R00289, EC 2.7.7.9). Catalysed by UTP--glucose-1-phosphate uridylyltransferase: TI83_03530.

Reaction sequence 18
1) Glycine + Lipoylprotein <=> [Protein]-S8-aminomethyldihydrolipoyllysine + CO2 (R03425, EC 1.4.4.2). Catalysed by glycine cleavage system P protein (glycine dehydrogenase): TI83_08170.
2) [Protein]-S8-aminomethyldihydrolipoyllysine + Tetrahydrofolate <=> Dihydrolipoylprotein + 5,10-Methylenetetrahydrofolate + Ammonia (R04125, EC 2.1.2.10). Catalysed by glycine cleavage system T protein (aminomethyltransferase): TI83_08180.
3) Dihydrolipoylprotein <=> Lipoylprotein. Dihydrolipoylprotein + NAD+ <=> Lipoylprotein + NADH + H+ (R03815, EC 1.8.1.4). Catalysed by dihydrolipoyl dehydrogenase: TI83_00490.
4) From the substrate of step 2: Glycine + Tetrahydrofolate <=> Ammonia + 5,10-Methylenetetrahydrofolate. Glycine + Tetrahydrofolate + NAD+ <=> 5,10-Methylenetetrahydrofolate + Ammonia + CO2 + NADH + H+ (R01221, EC 1.4.1.27). Catalysed by glycine cleavage system P protein (glycine dehydrogenase): TI83_08170; dihydrolipoyl dehydrogenase: TI83_00490; glycine cleavage system T protein (aminomethyltransferase): TI83_08180; glycine cleavage system H protein: TI83_08175.

Reaction sequence 19
1) 3-Methyl-2-oxobutanoic acid + Acetyl-CoA <=> alpha-Isopropylmalate. alpha-Isopropylmalate + CoA <=> Acetyl-CoA + 3-Methyl-2-oxobutanoic acid + H2O (R01213, EC 2.3.3.13). Catalysed by 2-isopropylmalate synthase: TI83_05240.
2) alpha-Isopropylmalate => (2R,3S)-3-Isopropylmalate. alpha-Isopropylmalate <=> 2-Isopropylmaleate + H2O (R03968, EC 4.2.1.33). Catalysed by 3-isopropylmalate/(R)-2-methylmalate dehydratase large subunit: TI83_07615; 3-isopropylmalate/(R)-2-methylmalate dehydratase small subunit: TI83_07610. Then: (2R,3S)-3-Isopropylmalate <=> 2-Isopropylmaleate + H2O (R04001, EC 4.2.1.33). Catalysed by 3-isopropylmalate/(R)-2-methylmalate dehydratase large subunit: TI83_07615; 3-isopropylmalate/(R)-2-methylmalate dehydratase small subunit: TI83_07610.
3) (2R,3S)-3-Isopropylmalate <=> 4-Methyl-2-oxopentanoate. (2R,3S)-3-Isopropylmalate + NAD+ <=> (2S)-2-Isopropyl-3-oxosuccinate + NADH + H+ (R04426, EC 1.1.1.85). Catalysed by 3-isopropylmalate dehydrogenase: TI83_04190. Then: 4-Methyl-2-oxopentanoate + CO2 <=> (2S)-2-Isopropyl-3-oxosuccinate (R01652). Non-enzymatic.

Reaction sequence 20
1) D-Glucose 1-phosphate <=> dTDP-glucose. dTTP + D-Glucose 1-phosphate <=> Diphosphate + dTDP-glucose (R02328, EC 2.7.7.24). Catalysed by glucose-1-phosphate thymidylyltransferase: TI83_08850.
2) dTDP-glucose <=> dTDP-4-oxo-6-deoxy-D-glucose. dTDP-glucose <=> dTDP-4-oxo-6-deoxy-D-glucose + H2O (R06513, EC 4.2.1.46). Catalysed by dTDP-glucose 4,6-dehydratase: TI83_07990.
3) dTDP-4-oxo-6-deoxy-D-glucose <=> dTDP-4-dehydro-beta-L-rhamnose (R06514, EC 5.1.3.13). Catalysed by dTDP-4-dehydrorhamnose 3,5-epimerase: TI83_08855.
4) dTDP-4-dehydro-beta-L-rhamnose <=> dTDP-L-rhamnose. dTDP-L-rhamnose + NADP+ <=> dTDP-4-dehydro-beta-L-rhamnose + NADPH + H+ (R02777, EC 1.1.1.133). Catalysed by dTDP-4-dehydrorhamnose reductase: TI83_00540, TI83_08860.

Reaction sequence 21 (genes listed for only part of it)
1) D-Glucose 1-phosphate <=> UDP-glucose. Reaction R00289 (TI83_03530), as in step 3 of reaction sequence 17.
2) UDP-glucose <=> Amylose. UDP-glucose + Amylose <=> UDP + Amylose (R00292, EC 2.4.1.11). Catalysed by glycogen synthase: TI83_09595.
3) From the substrate of step 1: D-Glucose 1-phosphate <=> ADP-glucose. ATP + D-Glucose 1-phosphate <=> Diphosphate + ADP-glucose (R00948, EC 2.7.7.27). Catalysed by glucose-1-phosphate adenylyltransferase: TI83_06600.
4) ADP-glucose <=> Amylose. Reaction R02421. No gene is listed for this step.
5) Amylose <=> Starch (R02110, EC 2.4.1.18). Catalysed by 1,4-alpha-glucan branching enzyme: TI83_05750.

Reaction sequence 22
1) 5-(2-Hydroxyethyl)-4-methylthiazole <=> 4-Methyl-5-(2-phosphooxyethyl)thiazole. ATP + 5-(2-Hydroxyethyl)-4-methylthiazole <=> ADP + 4-Methyl-5-(2-phosphooxyethyl)thiazole (R04448, EC 2.7.1.50). Catalysed by hydroxyethylthiazole kinase: TI83_07705.
2) New starting compound: 4-Amino-5-hydroxymethyl-2-methylpyrimidine <=> 4-Amino-2-methyl-5-(phosphooxymethyl)pyrimidine. ATP + 4-Amino-5-hydroxymethyl-2-methylpyrimidine <=> ADP + 4-Amino-2-methyl-5-(phosphooxymethyl)pyrimidine (R03471, EC 2.7.1.49). Catalysed by hydroxymethylpyrimidine/phosphomethylpyrimidine kinase: TI83_07715.
3) 4-Amino-2-methyl-5-(phosphooxymethyl)pyrimidine <=> 4-Amino-5-hydroxymethyl-2-methylpyrimidine diphosphate. ATP + 4-Amino-2-methyl-5-(phosphooxymethyl)pyrimidine <=> ADP + 4-Amino-5-hydroxymethyl-2-methylpyrimidine diphosphate (R04509, EC 2.7.4.7). Catalysed by hydroxymethylpyrimidine/phosphomethylpyrimidine kinase: TI83_07715.
4) 4-Amino-5-hydroxymethyl-2-methylpyrimidine diphosphate + 4-Methyl-5-(2-phosphooxyethyl)thiazole <=> Thiamin monophosphate. 4-Amino-5-hydroxymethyl-2-methylpyrimidine diphosphate + 4-Methyl-5-(2-phosphooxyethyl)thiazole <=> Diphosphate + Thiamin monophosphate (R03223, EC 2.5.1.3). Catalysed by thiamine-phosphate pyrophosphorylase: TI83_07710.

Reaction sequence 23
1) 3-Phospho-D-glycerate <=> 3-Phosphonooxypyruvate. 3-Phospho-D-glycerate + NAD+ <=> 3-Phosphonooxypyruvate + NADH + H+ (R01513, EC 1.1.1.95). Catalysed by D-3-phosphoglycerate dehydrogenase / 2-oxoglutarate reductase: TI83_04160.
2) 3-Phosphonooxypyruvate <=> O-Phospho-L-serine. O-Phospho-L-serine + 2-Oxoglutarate <=> 3-Phosphonooxypyruvate + L-Glutamate (R04173, EC 2.6.1.52). Catalysed by phosphoserine aminotransferase: TI83_03390.
3) O-Phospho-L-serine <=> L-Serine. O-Phospho-L-serine + H2O <=> L-Serine + Orthophosphate (R00582, EC 3.1.3.3). Catalysed by phosphoserine phosphatase: TI83_06605, TI83_10285.

Reaction sequence 24
1) Dimethylallyl diphosphate + Isopentenyl diphosphate <=> Geranyl diphosphate. Dimethylallyl diphosphate + Isopentenyl diphosphate <=> Diphosphate + Geranyl diphosphate (R01658, EC 2.5.1.1). Catalysed by geranylgeranyl diphosphate synthase, type I: TI83_04950; geranylgeranyl diphosphate synthase, type II: TI83_01895.
2) Geranyl diphosphate + Isopentenyl diphosphate <=> trans,trans-Farnesyl diphosphate. Geranyl diphosphate + Isopentenyl diphosphate <=> Diphosphate + trans,trans-Farnesyl diphosphate (R02003, EC 2.5.1.10). Catalysed by geranylgeranyl diphosphate synthase, type I: TI83_04950; geranylgeranyl diphosphate synthase, type II: TI83_01895.
3) trans,trans-Farnesyl diphosphate + Isopentenyl diphosphate <=> Geranylgeranyl diphosphate. trans,trans-Farnesyl diphosphate + Isopentenyl diphosphate <=> Diphosphate + Geranylgeranyl diphosphate (R02061, EC 2.5.1.29). Catalysed by geranylgeranyl diphosphate synthase, type I: TI83_04950; geranylgeranyl diphosphate synthase, type II: TI83_01895.

Reaction sequence 25
1) L-Glutamate <=> L-Glutamyl 5-phosphate. ATP + L-Glutamate <=> ADP + L-Glutamyl 5-phosphate (R00239, EC 2.7.2.11). Catalysed by glutamate 5-kinase: TI83_06495.
2) L-Glutamyl 5-phosphate <=> L-Glutamate 5-semialdehyde. L-Glutamate 5-semialdehyde + Orthophosphate + NADP+ <=> L-Glutamyl 5-phosphate + NADPH + H+ (R03313, EC 1.2.1.41). Catalysed by glutamate-5-semialdehyde dehydrogenase: TI83_06125.
3) L-Glutamate 5-semialdehyde <=> (S)-1-Pyrroline-5-carboxylate. L-Glutamate 5-semialdehyde <=> (S)-1-Pyrroline-5-carboxylate + H2O (R03314). Non-enzymatic.
4) (S)-1-Pyrroline-5-carboxylate <=> L-Proline. L-Proline + NADP+ <=> (S)-1-Pyrroline-5-carboxylate + NADPH + H+ (R01251, EC 1.5.1.2). Catalysed by pyrroline-5-carboxylate reductase: TI83_10060.

Reaction sequence 26
1) Carbamoyl phosphate + L-Ornithine <=> L-Citrulline. Carbamoyl phosphate + L-Ornithine <=> Orthophosphate + L-Citrulline (R01398, EC 2.1.3.3). Catalysed by ornithine carbamoyltransferase: TI83_02880, TI83_04620.
2) L-Citrulline + L-Aspartate <=> N-(L-Arginino)succinate. ATP + L-Citrulline + L-Aspartate <=> AMP + Diphosphate + N-(L-Arginino)succinate (R01954, EC 6.3.4.5). Catalysed by argininosuccinate synthase: TI83_04815.
3) N-(L-Arginino)succinate <=> L-Arginine + Fumarate. N-(L-Arginino)succinate <=> Fumarate + L-Arginine (R01086, EC 4.3.2.1). Catalysed by argininosuccinate lyase: TI83_04625.

Reaction sequence 27
1) D-Fructose 6-phosphate <=> D-Mannose 6-phosphate. D-Mannose 6-phosphate <=> D-Fructose 6-phosphate (R00772, EC 5.3.1.8). Catalysed by mannose-6-phosphate isomerase: TI83_08765.
2) D-Mannose 6-phosphate <=> D-Mannose 1-phosphate (R01818, EC 5.4.2.8). Catalysed by phosphomannomutase: TI83_08960.
3) D-Mannose 1-phosphate <=> GDP-mannose. GTP + D-Mannose 1-phosphate <=> Diphosphate + GDP-mannose (R00885, EC 2.7.7.13). Catalysed by mannose-1-phosphate guanylyltransferase: TI83_09010.

Reaction sequence 28
1) L-Proline <=> (S)-1-Pyrroline-5-carboxylate. L-Proline + Quinone <=> (S)-1-Pyrroline-5-carboxylate + Hydroquinone (R01253, EC 1.5.5.2). Catalysed by RHH-type transcriptional regulator, proline utilization regulon repressor / proline dehydrogenase / delta 1-pyrroline-5-carboxylate dehydrogenase: TI83_01640, TI83_02065.
2) (S)-1-Pyrroline-5-carboxylate <=> L-Glutamate 5-semialdehyde. L-Glutamate 5-semialdehyde <=> (S)-1-Pyrroline-5-carboxylate + H2O (R03314). Non-enzymatic.
3) L-Glutamate 5-semialdehyde <=> L-Glutamate. L-Glutamate 5-semialdehyde + NADP+ + H2O <=> L-Glutamate + NADPH + H+ (R13148, EC 1.2.1.88). Catalysed by RHH-type transcriptional regulator, proline utilization regulon repressor / proline dehydrogenase / delta 1-pyrroline-5-carboxylate dehydrogenase: TI83_01640, TI83_02065.

Reaction sequence 29 (genes listed for only part of it)
1) L-Aspartate <=> 4-Phospho-L-aspartate. Reaction R00480 (TI83_09445), as in step 1 of reaction sequence 7.
2) 4-Phospho-L-aspartate <=> L-Aspartate 4-semialdehyde. Reaction R02291 (TI83_09440), as in step 2 of reaction sequence 7.
3) L-Aspartate 4-semialdehyde <=> L-Homoserine. Reaction R01773 (TI83_08020), as in step 3 of reaction sequence 12. Alternatively: Reaction R01775 (TI83_08020), as in step 3 of reaction sequence 12.
4) L-Homoserine <=> O-Succinyl-L-homoserine. Succinyl-CoA + L-Homoserine <=> CoA + O-Succinyl-L-homoserine (R01777, EC 2.3.1.46). Catalysed by homoserine O-acetyltransferase/O-succinyltransferase: TI83_08410.
5) O-Succinyl-L-homoserine <=> L-Cystathionine. O-Succinyl-L-homoserine + L-Cysteine <=> L-Cystathionine + Succinate (R03260, EC 2.5.1.48). Catalysed by cystathionine gamma-synthase: TI83_09600.
6) From the product of step 3: L-Homoserine <=> O-Phospho-L-homoserine. Reaction R01771 (TI83_08010), as in step 4 of reaction sequence 12.
7) O-Phospho-L-homoserine <=> L-Cystathionine. Reaction R13363. No gene is listed for this step.
8) L-Cystathionine <=> L-Homocysteine. Reaction R01286. No gene is listed for this step.
9) L-Homocysteine <=> L-Methionine. 5-Methyltetrahydropteroyltri-L-glutamate + L-Homocysteine <=> Tetrahydropteroyltri-L-glutamate + L-Methionine (R04405, EC 2.1.1.14). Catalysed by 5-methyltetrahydropteroyltriglutamate--homocysteine methyltransferase: TI83_04525.

Reaction sequence 30 (genes listed for only part of it)
1) L-Glutamate <=> L-Glutamyl-tRNA(Glu). tRNA(Glu) + L-Glutamate + ATP <=> L-Glutamyl-tRNA(Glu) + Diphosphate + AMP (R05578, EC 6.1.1.17). Catalysed by glutamyl-tRNA synthetase: TI83_04290.
2) L-Glutamyl-tRNA(Glu) <=> (S)-4-Amino-5-oxopentanoate. L-Glutamyl-tRNA(Glu) + NADPH + H+ <=> (S)-4-Amino-5-oxopentanoate + tRNA(Glu) + NADP+ (R04109, EC 1.2.1.70). Catalysed by glutamyl-tRNA reductase: TI83_01970.
3) (S)-4-Amino-5-oxopentanoate <=> 5-Aminolevulinate. 5-Aminolevulinate <=> (S)-4-Amino-5-oxopentanoate (R02272, EC 5.4.3.8). Catalysed by glutamate-1-semialdehyde 2,1-aminomutase: TI83_02025.
4) 5-Aminolevulinate <=> Porphobilinogen. 2 5-Aminolevulinate <=> Porphobilinogen + 2 H2O (R00036, EC 4.2.1.24). Catalysed by porphobilinogen synthase: TI83_02020.
5) Porphobilinogen <=> Hydroxymethylbilane. 4 Porphobilinogen + H2O <=> Hydroxymethylbilane + 4 Ammonia (R00084, EC 2.5.1.61). Catalysed by hydroxymethylbilane synthase: TI83_02010.
6) Hydroxymethylbilane <=> Uroporphyrinogen III. Hydroxymethylbilane <=> Uroporphyrinogen III + H2O (R03165, EC 4.2.1.75). Catalysed by uroporphyrinogen-III synthase: TI83_02015.
7) Uroporphyrinogen III <=> Coproporphyrinogen III. Uroporphyrinogen III <=> Coproporphyrinogen III + 4 CO2 (R03197, EC 4.1.1.37). Catalysed by uroporphyrinogen decarboxylase: TI83_01975.
8) Coproporphyrinogen III <=> Protoporphyrinogen IX. Reaction R03220 or R06895. No gene is listed for this step.
9) Protoporphyrinogen IX <=> Protoporphyrin. Reaction R03222 or R09489 or R12605. No gene is listed for this step.
10) Protoporphyrin <=> Heme. Protoporphyrin + Fe2+ <=> Heme + 2 H+ (R00310, EC 4.98.1.1). Catalysed by protoporphyrin/coproporphyrin ferrochelatase: TI83_02005.

Reaction sequence 31 (genes listed for only part of it)
1) Chorismate <=> Isochorismate (R01717, EC 5.4.4.2). Catalysed by menaquinone-specific isochorismate synthase: TI83_09885.
2) Isochorismate <=> 2-Succinyl-5-enolpyruvyl-6-hydroxy-3-cyclohexene-1-carboxylate. Isochorismate + 2-Oxoglutarate <=> 2-Succinyl-5-enolpyruvyl-6-hydroxy-3-cyclohexene-1-carboxylate + CO2 (R08165, EC 2.2.1.9). Catalysed by 2-succinyl-5-enolpyruvyl-6-hydroxy-3-cyclohexene-1-carboxylate synthase: TI83_09890.
3) 2-Succinyl-5-enolpyruvyl-6-hydroxy-3-cyclohexene-1-carboxylate <=> (1R,6R)-6-Hydroxy-2-succinylcyclohexa-2,4-diene-1-carboxylate. Reaction R08166. No gene is listed for this step.
4) (1R,6R)-6-Hydroxy-2-succinylcyclohexa-2,4-diene-1-carboxylate <=> 2-Succinylbenzoate. 2-Succinylbenzoate + H2O <=> (1R,6R)-6-Hydroxy-2-succinylcyclohexa-2,4-diene-1-carboxylate (R04031, EC 4.2.1.113). Catalysed by o-succinylbenzoate synthase: TI83_09925.
5) 2-Succinylbenzoate <=> 2-Succinylbenzoyl-CoA. ATP + 2-Succinylbenzoate + CoA <=> AMP + Diphosphate + 2-Succinylbenzoyl-CoA (R04030, EC 6.2.1.26). Catalysed by o-succinylbenzoate---CoA ligase: TI83_09910.
6) 2-Succinylbenzoyl-CoA <=> 1,4-Dihydroxy-2-naphthoyl-CoA. 2-Succinylbenzoyl-CoA <=> 1,4-Dihydroxy-2-naphthoyl-CoA + H2O (R07263, EC 4.1.3.36). Catalysed by naphthoate synthase: TI83_09915.
7) 1,4-Dihydroxy-2-naphthoyl-CoA <=> 1,4-Dihydroxy-2-naphthoate. Reaction R07262. No gene is listed for this step.
8) 1,4-Dihydroxy-2-naphthoate + all-trans-Polyprenyl diphosphate <=> Demethylmenaquinol. all-trans-Polyprenyl diphosphate + 1,4-Dihydroxy-2-naphthoate <=> Demethylmenaquinol + Diphosphate + CO2 (R10757, EC 2.5.1.74). Catalysed by 1,4-dihydroxy-2-naphthoate polyprenyltransferase: TI83_09905.
9) Demethylmenaquinol <=> Menaquinol. Demethylmenaquinol + S-Adenosyl-L-methionine <=> Menaquinol + S-Adenosyl-L-homocysteine (R09736, EC 2.1.1.163). Catalysed by demethylmenaquinone methyltransferase / 2-methoxy-6-polyprenyl-1,4-benzoquinol methylase: TI83_09880.

Reaction sequence 32
1) L-Glutamine <=> Carbamoyl phosphate. 2 ATP + L-Glutamine + HCO3- + H2O <=> 2 ADP + Orthophosphate + L-Glutamate + Carbamoyl phosphate (R00575, EC 6.3.5.5). Catalysed by carbamoyl-phosphate synthase large subunit: carB (TI83_07060); carbamoyl-phosphate synthase small subunit: TI83_07065.
2) Carbamoyl phosphate <=> N-Carbamoyl-L-aspartate. Carbamoyl phosphate + L-Aspartate <=> Orthophosphate + N-Carbamoyl-L-aspartate (R01397, EC 2.1.3.2). Catalysed by aspartate carbamoyltransferase catalytic subunit: TI83_07080.
3) N-Carbamoyl-L-aspartate <=> (S)-Dihydroorotate. (S)-Dihydroorotate + H2O <=> N-Carbamoyl-L-aspartate (R01993, EC 3.5.2.3). Catalysed by dihydroorotase: TI83_07075.
4) (S)-Dihydroorotate <=> Orotate. (S)-Dihydroorotate + Quinone <=> Orotate + Hydroquinone (R01868, EC 1.3.5.2). Catalysed by dihydroorotate dehydrogenase: TI83_05070.
5) Orotate + 5-Phospho-alpha-D-ribose 1-diphosphate <=> Orotidine 5'-phosphate. Orotidine 5'-phosphate + Diphosphate <=> Orotate + 5-Phospho-alpha-D-ribose 1-diphosphate (R01870, EC 2.4.2.10). Catalysed by orotate phosphoribosyltransferase: TI83_00430.
6) Orotidine 5'-phosphate <=> UMP. Orotidine 5'-phosphate <=> UMP + CO2 (R00965, EC 4.1.1.23). Catalysed by orotidine-5'-phosphate decarboxylase: TI83_07055.

Reaction sequence 33 (genes listed for only part of it)
1) Phosphoenolpyruvate + D-Erythrose 4-phosphate <=> 2-Dehydro-3-deoxy-D-arabino-heptonate 7-phosphate. Phosphoenolpyruvate + D-Erythrose 4-phosphate + H2O <=> 2-Dehydro-3-deoxy-D-arabino-heptonate 7-phosphate + Orthophosphate (R01826, EC 2.5.1.54). Catalysed by 3-deoxy-7-phosphoheptulonate synthase: TI83_04935.
2) 2-Dehydro-3-deoxy-D-arabino-heptonate 7-phosphate <=> 3-Dehydroquinate. 2-Dehydro-3-deoxy-D-arabino-heptonate 7-phosphate <=> 3-Dehydroquinate + Orthophosphate (R03083, EC 4.2.3.4). Catalysed by 3-dehydroquinate synthase: TI83_07170.
3) 3-Dehydroquinate <=> 3-Dehydroshikimate. 3-Dehydroquinate <=> 3-Dehydroshikimate + H2O (R03084, EC 4.2.1.10). Catalysed by 3-dehydroquinate dehydratase II: TI83_09110.
4) 3-Dehydroshikimate <=> Shikimate. Reaction R02413. No gene is listed for this step.
5) Shikimate <=> Shikimate 3-phosphate. Reaction R02412. No gene is listed for this step.
6) Shikimate 3-phosphate <=> 5-O-(1-Carboxyvinyl)-3-phosphoshikimate. Phosphoenolpyruvate + Shikimate 3-phosphate <=> Orthophosphate + 5-O-(1-Carboxyvinyl)-3-phosphoshikimate (R03460, EC 2.5.1.19). Catalysed by 3-phosphoshikimate 1-carboxyvinyltransferase: TI83_08525.
7) 5-O-(1-Carboxyvinyl)-3-phosphoshikimate <=> Chorismate. 5-O-(1-Carboxyvinyl)-3-phosphoshikimate <=> Chorismate + Orthophosphate (R01714, EC 4.2.3.5). Catalysed by chorismate synthase: TI83_07180.

Reaction sequence 34 (genes listed for only part of it)
1) L-Glutamate <=> N-Acetyl-L-glutamate. Acetyl-CoA + L-Glutamate <=> CoA + N-Acetyl-L-glutamate (R00259, EC 2.3.1.1). Catalysed by amino-acid N-acetyltransferase: TI83_10325; glutamate N-acetyltransferase / amino-acid N-acetyltransferase: TI83_04605.
2) N-Acetyl-L-glutamate <=> N-Acetyl-L-glutamate 5-phosphate. Reaction R02649. No gene is listed for this step.
3) N-Acetyl-L-glutamate 5-phosphate <=> N-Acetyl-L-glutamate 5-semialdehyde. N-Acetyl-L-glutamate 5-semialdehyde + Orthophosphate + NADP+ <=> N-Acetyl-L-glutamate 5-phosphate + NADPH + H+ (R03443, EC 1.2.1.38). Catalysed by N-acetyl-gamma-glutamyl-phosphate reductase: TI83_04600.
4) N-Acetyl-L-glutamate 5-semialdehyde <=> N-Acetylornithine. N-Acetylornithine + 2-Oxoglutarate <=> N-Acetyl-L-glutamate 5-semialdehyde + L-Glutamate (R02283, EC 2.6.1.11). Catalysed by acetylornithine/N-succinyldiaminopimelate aminotransferase: TI83_04615.
5) N-Acetylornithine + Carbamoyl phosphate <=> N-Acetyl-L-citrulline. Reaction R07245. No gene is listed for this step.
6) N-Acetyl-L-citrulline <=> L-Citrulline. Reaction R09107. No gene is listed for this step.
7) L-Citrulline + L-Aspartate <=> N-(L-Arginino)succinate. Reaction R01954 (TI83_04815), as in step 2 of reaction sequence 26.
8) N-(L-Arginino)succinate <=> L-Arginine + Fumarate. Reaction R01086 (TI83_04625), as in step 3 of reaction sequence 26.

Reaction sequence 35 (genes listed for only part of it)
1) UDP <=> dUDP. Reaction R02018 (TI83_09575, TI83_09570), as in step 7 of reaction sequence 10.
2) dUDP <=> dUTP. Reaction R02331 (TI83_06095), as in step 8 of reaction sequence 10.
3) dUTP <=> dUMP. Reaction R02100. No gene is listed for this step.
4) dUMP <=> dTMP. 5,10-Methylenetetrahydrofolate + dUMP + NADPH + H+ <=> Tetrahydrofolate + dTMP + NADP+ (R06613, EC 2.1.1.148). Catalysed by thymidylate synthase (FAD): TI83_04445.
5) dTMP <=> dTDP. ATP + dTMP <=> ADP + dTDP (R02094, EC 2.7.4.9). Catalysed by dTMP kinase: TI83_09335.
6) dTDP <=> dTTP. ATP + dTDP <=> ADP + dTTP (R02093, EC 2.7.4.6). Catalysed by nucleoside-diphosphate kinase: TI83_06095.

Reaction sequence 36 (genes listed for only part of it)
1) Chorismate <=> Anthranilate. Reaction R00985 or R00986. No gene is listed for this step.
2) Anthranilate <=> N-(5-Phospho-D-ribosyl)anthranilate. N-(5-Phospho-D-ribosyl)anthranilate + Diphosphate <=> Anthranilate + 5-Phospho-alpha-D-ribose 1-diphosphate (R01073, EC 2.4.2.18). Catalysed by anthranilate phosphoribosyltransferase: TI83_05125.
3) N-(5-Phospho-D-ribosyl)anthranilate <=> 1-(2-Carboxyphenylamino)-1-deoxy-D-ribulose 5-phosphate (R03509, EC 5.3.1.24). Catalysed by phosphoribosyl isomerase A: TI83_04555.
4) 1-(2-Carboxyphenylamino)-1-deoxy-D-ribulose 5-phosphate <=> Indoleglycerol phosphate. 1-(2-Carboxyphenylamino)-1-deoxy-D-ribulose 5-phosphate <=> Indoleglycerol phosphate + CO2 + H2O (R03508, EC 4.1.1.48). Catalysed by indole-3-glycerol phosphate synthase: TI83_06980.
5) Indoleglycerol phosphate <=> L-Tryptophan. L-Serine + Indoleglycerol phosphate <=> L-Tryptophan + D-Glyceraldehyde 3-phosphate + H2O (R02722, EC 4.2.1.20). Catalysed by tryptophan synthase alpha chain: TI83_06970; tryptophan synthase beta chain: TI83_06975.

Reaction sequence 37 (genes listed for only part of it)
1) Sedoheptulose 7-phosphate <=> D-glycero-beta-D-manno-Heptose 7-phosphate (R05645, EC 5.3.1.28). Catalysed by D-sedoheptulose 7-phosphate isomerase: TI83_04255.
2) D-glycero-beta-D-manno-Heptose 7-phosphate <=> D-glycero-beta-D-manno-Heptose 1,7-bisphosphate. ATP + D-glycero-beta-D-manno-Heptose 7-phosphate <=> ADP + D-glycero-beta-D-manno-Heptose 1,7-bisphosphate (R05646, EC 2.7.1.167). Catalysed by D-beta-D-heptose 7-phosphate kinase / D-beta-D-heptose 1-phosphate adenosyltransferase: TI83_04215, TI83_04250.
3) D-glycero-beta-D-manno-Heptose 1,7-bisphosphate <=> D-glycero-beta-D-manno-Heptose 1-phosphate. D-glycero-beta-D-manno-Heptose 1,7-bisphosphate + H2O <=> D-glycero-beta-D-manno-Heptose 1-phosphate + Orthophosphate (R05647, EC 3.1.3.82). Catalysed by D-glycero-D-manno-heptose 1,7-bisphosphate phosphatase: TI83_04275.
4) D-glycero-beta-D-manno-Heptose 1-phosphate <=> ADP-D-glycero-beta-D-manno-heptose. ATP + D-glycero-beta-D-manno-Heptose 1-phosphate <=> Diphosphate + ADP-D-glycero-beta-D-manno-heptose (R05644, EC 2.7.7.70). Catalysed by D-beta-D-heptose 7-phosphate kinase / D-beta-D-heptose 1-phosphate adenosyltransferase: TI83_04215, TI83_04250.
5) ADP-D-glycero-beta-D-manno-heptose <=> ADP-L-glycero-beta-D-manno-heptose. Reaction R05176. No gene is listed for this step.

Reaction sequence 38 (genes listed for only part of it)
1) 5-Amino-6-(1-D-ribitylamino)uracil <=> 5-Amino-5-(4-hydroxybenzyl)-6-(D-ribitylimino)-5,6-dihydrouracil. Reaction R12161. No gene is listed for this step.
2) 5-Amino-5-(4-hydroxybenzyl)-6-(D-ribitylimino)-5,6-dihydrouracil <=> 7,8-Didemethyl-8-hydroxy-5-deazariboflavin. Reaction R12162. No gene is listed for this step.
3) New starting compound: (2S)-2-Phospholactate <=> (2S)-Lactyl-2-diphospho-5'-guanosine. (2S)-2-Phospholactate + GTP <=> (2S)-Lactyl-2-diphospho-5'-guanosine + Diphosphate (R09397, EC 2.7.7.68). Catalysed by 2-phospho-L-lactate/phosphoenolpyruvate guanylyltransferase: TI83_07560.
4) (2S)-Lactyl-2-diphospho-5'-guanosine + 7,8-Didemethyl-8-hydroxy-5-deazariboflavin <=> Coenzyme F420-0. 7,8-Didemethyl-8-hydroxy-5-deazariboflavin + (2S)-Lactyl-2-diphospho-5'-guanosine <=> Coenzyme F420-0 + GMP (R09398, EC 2.7.8.28). Catalysed by LPPG:FO 2-phospho-L-lactate transferase: TI83_05460.
5) Coenzyme F420-0 <=> Coenzyme F420-1. Coenzyme F420-0 + GTP + L-Glutamate <=> Coenzyme F420-1 + GDP + Orthophosphate (R09399, EC 6.3.2.31). Catalysed by coenzyme F420-0:L-glutamate ligase / coenzyme F420-1:gamma-L-glutamate ligase: TI83_07565.
6) Coenzyme F420-1 <=> Coenzyme F420. Coenzyme F420-1 + GTP + L-Glutamate <=> Coenzyme F420 + GDP + Orthophosphate (R09400, EC 6.3.2.34). Catalysed by coenzyme F420-0:L-glutamate ligase / coenzyme F420-1:gamma-L-glutamate ligase: TI83_07565.

Reaction sequence 39 (genes listed for only part of it)
1) D-Glucose 1-phosphate <=> ADP-glucose. Reaction R00948 (TI83_06600), as in step 3 of reaction sequence 21.
2) ADP-glucose <=> Amylose. Reaction R02421. No gene is listed for this step.
3) Amylose <=> Starch. Reaction R02110 (TI83_05750), as in step 5 of reaction sequence 21.
4) Starch <=> Maltodextrin. Reaction R11261. No gene is listed for this step.
5) Maltodextrin <=> 1-alpha-D-[(1->4)-alpha-D-Glucosyl](n-1)-alpha-D-glucopyranoside (R01824, EC 5.4.99.15). Catalysed by (1->4)-alpha-D-glucan 1-alpha-D-glucosylmutase: TI83_06525.
6) 1-alpha-D-[(1->4)-alpha-D-Glucosyl](n-1)-alpha-D-glucopyranoside <=> alpha,alpha-Trehalose. 1-alpha-D-[(1->4)-alpha-D-Glucosyl](n-1)-alpha-D-glucopyranoside + H2O <=> alpha,alpha-Trehalose + Maltodextrin (R11256, EC 3.2.1.141). Catalysed by maltooligosyltrehalose trehalohydrolase: TI83_06520.

Reaction sequence 40 (genes listed for only part of it)
1) Acetyl-CoA <=> Malonyl-CoA. ATP + Acetyl-CoA + HCO3- <=> ADP + Orthophosphate + Malonyl-CoA (R00742, EC 6.4.1.2). Catalysed by acetyl-CoA/propionyl-CoA/long-chain acyl-CoA carboxylase, biotin carboxylase, biotin carboxyl carrier protein: TI83_08935.
2) Malonyl-CoA <=> Malonyl-[acyl-carrier protein]. Malonyl-CoA + Acyl-carrier protein <=> CoA + Malonyl-[acyl-carrier protein] (R01626, EC 2.3.1.39). Catalysed by [acyl-carrier-protein] S-malonyltransferase: TI83_05400.
3) From the substrate of step 1: Acetyl-CoA <=> Acetyl-[acyl-carrier protein]. Reaction R01624. No gene is listed for this step.
4) Acetyl-[acyl-carrier protein] + Malonyl-[acyl-carrier protein] <=> Acetoacetyl-[acp]. Acetyl-[acyl-carrier protein] + Malonyl-[acyl-carrier protein] <=> Acetoacetyl-[acp] + CO2 + Acyl-carrier protein (R04355, EC 2.3.1.179). Catalysed by 3-oxoacyl-[acyl-carrier-protein] synthase II: TI83_05385, TI83_07395, TI83_07480.
  Alternative to steps 3-4: Acetyl-CoA + Malonyl-[acyl-carrier protein] <=> Acetoacetyl-[acp]. Acetyl-CoA + Malonyl-[acyl-carrier protein] <=> Acetoacetyl-[acp] + CoA + CO2 (R10707, EC 2.3.1.180). Catalysed by 3-oxoacyl-[acyl-carrier-protein] synthase III: TI83_05395.

Reaction sequence 41 (genes listed for only part of it)
1) GTP <=> (8S)-3',8-Cyclo-7,8-dihydroguanosine 5'-triphosphate. GTP + S-Adenosyl-L-methionine + Reduced acceptor <=> (8S)-3',8-Cyclo-7,8-dihydroguanosine 5'-triphosphate + 5'-Deoxyadenosine + L-Methionine + Acceptor (R09394, EC 4.1.99.22). Catalysed by GTP 3',8-cyclase: TI83_05545.
2) (8S)-3',8-Cyclo-7,8-dihydroguanosine 5'-triphosphate <=> Precursor Z. (8S)-3',8-Cyclo-7,8-dihydroguanosine 5'-triphosphate + H2O <=> Precursor Z + Diphosphate (R11372, EC 4.6.1.17). Catalysed by cyclic pyranopterin monophosphate synthase: TI83_05535.
3) Precursor Z <=> Molybdopterin. Precursor Z + 2 Thiocarboxy-[sulfur-carrier protein] <=> Molybdopterin + 2 Sulfur-carrier protein (R09395, EC 2.8.1.12). Catalysed by molybdopterin synthase catalytic subunit: TI83_05525.
4) Molybdopterin <=> Adenylated molybdopterin. Reaction R09726. No gene is listed for this step.
5) Adenylated molybdopterin <=> Molybdoenzyme molybdenum cofactor. Adenylated molybdopterin + Molybdate <=> Molybdoenzyme molybdenum cofactor + AMP + H2O (R09735, EC 2.10.1.1). Catalysed by molybdopterin molybdotransferase: TI83_05540.

Reaction sequence 42 (genes listed for only part of it)
1) AMP <=> IMP. Reaction R00181. No gene is listed for this step.
2) IMP <=> Inosine. IMP + H2O <=> Inosine + Orthophosphate (R01126, EC 3.1.3.5). Catalysed by 5'-nucleotidase: TI83_00115; 5'-nucleotidase: TI83_00415.
3) From the substrate of step 1: AMP <=> Adenosine. AMP + H2O <=> Adenosine + Orthophosphate (R00183, EC 3.1.3.5). Catalysed by 5'-nucleotidase: TI83_00115; 5'-nucleotidase: TI83_00415.

This pathway is Metabolic pathways - Rathayibacter toxicus 70137.
KEGG pathway rtx01100
